# Cardiolipin Biosynthesis CL(16:1(9Z)/22:5(4Z,7Z,10Z,13Z,16Z)/22:5(4Z,7Z,10Z,13Z,16Z)/18:1(11Z)) (SMP0027831, PW028708)

Organism: Homo sapiens
Category: Metabolic

## Summary
Cardiolipin (CL) is an important component of the inner mitochondrial membrane where it constitutes about 20% of the total lipid composition. It is essential for the optimal function of numerous enzymes that are involved in mitochondrial energy metabolism. (Wikipedia) Cardiolipin biosynthesis occurs mainly in the mitochondria, but there also exists an alternative synthesis route for CDP-diacylglycerol that takes place in the endoplasmic reticulum. This second route may supplement this pathway. All membrane-localized enzymes are coloured dark green in the image. First, dihydroxyacetone phosphate (or glycerone phosphate) from glycolysis is used by the cytosolic enzyme glycerol-3-phosphate dehydrogenase [NAD(+)] to synthesize sn-glycerol 3-phosphate. Second, the mitochondrial outer membrane enzyme glycerol-3-phosphate acyltransferase esterifies an acyl-group to the sn-1 position of sn-glycerol 3-phosphate to form 1-acyl-sn-glycerol 3-phosphate (lysophosphatidic acid or LPA). Third, the enzyme 1-acyl-sn-glycerol-3-phosphate acyltransferase converts LPA into phosphatidic acid (PA or 1,2-diacyl-sn-glycerol 3-phosphate) by esterifying an acyl-group to the sn-2 position of the glycerol backbone. PA is then transferred to the inner mitochondrial membrane to continue cardiolipin synthesis. Fourth, magnesium-dependent phosphatidate cytidylyltransferase catalyzes the conversion of PA into CDP-diacylglycerol. Fifth, CDP-diacylglycerol--glycerol-3-phosphate 3-phosphatidyltransferase synthesizes phosphatidylglycerophosphate (PGP). Sixth, phosphatidylglycerophosphatase and protein-tyrosine phosphatase dephosphorylates PGP to form phosphatidylglycerol (PG). Last, cardiolipin synthase catalyzes the synthesis of cardiolipin by transferring a phosphatidyl group from a second CDP-diacylglycerol to PG. It requires a divalent metal cation cofactor.

## Reactions and transport
1. NADH + Dihydroxyacetone phosphate + Hydrogen Ion => NAD + Glycerol 3-phosphate; catalysed by Glycerol-3-phosphate dehydrogenase [NAD(+)], cytoplasmic (GPD1)
2. Palmitoleyl-CoA + Glycerol 3-phosphate => Coenzyme A + LPA(16:1(9Z)/0:0); catalysed by Glycerol-3-phosphate acyltransferase 1, mitochondrial (GPAM)
3. Osbondoyl-CoA + LPA(16:1(9Z)/0:0) => PA(16:1(9Z)/22:5(4Z,7Z,10Z,13Z,16Z)) + Coenzyme A; catalysed by 1-acyl-sn-glycerol-3-phosphate acyltransferase epsilon (AGPAT5)
4. PA(16:1(9Z)/22:5(4Z,7Z,10Z,13Z,16Z)) + Cytidine triphosphate => Pyrophosphate + CDP-DG(16:1(9Z)/22:5(4Z,7Z,10Z,13Z,16Z)); catalysed by Phosphatidate cytidylyltransferase 2 (CDS2); EC 2.7.7.41
5. Glycerol 3-phosphate + CDP-DG(16:1(9Z)/22:5(4Z,7Z,10Z,13Z,16Z)) => Cytidine monophosphate + PGP(16:1(9Z)/22:5(4Z,7Z,10Z,13Z,16Z)); catalysed by CDP-diacylglycerol--glycerol-3-phosphate 3-phosphatidyltransferase, mitochondrial (PGS1); EC 2.7.8.5
6. PGP(16:1(9Z)/22:5(4Z,7Z,10Z,13Z,16Z)) + Water => PG(16:1(9Z)/22:5(4Z,7Z,10Z,13Z,16Z)) + Phosphate; catalysed by Phosphatidylglycerophosphatase and protein-tyrosine phosphatase 1 (PTPMT1)
7. CDP-DG(22:5(4Z,7Z,10Z,13Z,16Z)/18:1(11Z)) + PG(16:1(9Z)/22:5(4Z,7Z,10Z,13Z,16Z)) => Cytidine monophosphate + CL(16:1(9Z)/22:5(4Z,7Z,10Z,13Z,16Z)/22:5(4Z,7Z,10Z,13Z,16Z)/18:1(11Z)); catalysed by Cardiolipin synthase (CRLS1)

## Linked pathways
Glycolysis via Dihydroxyacetone phosphate

## Proteins
Phosphatidate cytidylyltransferase 2 (CDS2, O95674); Cardiolipin synthase (CRLS1, Q9UJA2); CDP-diacylglycerol--glycerol-3-phosphate 3-phosphatidyltransferase, mitochondrial (PGS1, Q32NB8); Glycerol-3-phosphate acyltransferase 1, mitochondrial (GPAM, Q9HCL2); Glycerol-3-phosphate dehydrogenase [NAD(+)], cytoplasmic (GPD1, P21695); Phosphatidylglycerophosphatase and protein-tyrosine phosphatase 1 (PTPMT1, Q8WUK0); 1-acyl-sn-glycerol-3-phosphate acyltransferase epsilon (AGPAT5, Q9NUQ2)

## Metabolites
CDP-DG(16:1(9Z)/22:5(4Z,7Z,10Z,13Z,16Z)); CDP-DG(22:5(4Z,7Z,10Z,13Z,16Z)/18:1(11Z)); CL(16:1(9Z)/22:5(4Z,7Z,10Z,13Z,16Z)/22:5(4Z,7Z,10Z,13Z,16Z)/18:1(11Z)); Coenzyme A; Cytidine monophosphate; Cytidine triphosphate; Dihydroxyacetone phosphate; Glycerol 3-phosphate; Hydrogen Ion; LPA(16:1(9Z)/0:0); NAD; NADH; Osbondoyl-CoA; PA(16:1(9Z)/22:5(4Z,7Z,10Z,13Z,16Z)); PG(16:1(9Z)/22:5(4Z,7Z,10Z,13Z,16Z)); PGP(16:1(9Z)/22:5(4Z,7Z,10Z,13Z,16Z)); Palmitoleyl-CoA; Phosphate; Pyrophosphate; Water

## References
PMID 16678169, PMID 21173190, PMID 22409430, PMID 18238778, PMID 16460752, PMID 24549054, PMID 7772607, PMID 14702039, PMID 17974005